Model Exported from COBRA Toolbox (jensenlab/BacterAI): Pantothenate and CoA biosynthesis
Organism: an organism or community that the file does not name
6 reactions and 6 genes.
The model file names no subsystems; reactions are grouped by the subsystem or pathway that their identifiers have in BiGG, VMH, KEGG or MetaCyc, so a group may be only a fragment of its pathway.

1. CoA:apo-[acyl-carrier-protein] pantetheinephosphotransferase, EC 2.7.8.7
   CoA + apo-ACP -> Adenosine 3-5-bisphosphate + H+ + Acyl-carrier protein  (cytosol)
   Genes: SGO_0417

2. ATP:pantothenate 4'-phosphotransferase, EC 2.7.1.33
   ATP + Pantothenate -> ADP + H+ + 4-phosphopantothenate  (cytosol)
   Genes: SGO_1077

3. phosphopantothenate-cysteine ligase, EC 6.3.2.5
   CTP + L-Cysteine + 4-phosphopantothenate -> PPi + CMP + 2 H+ + (R)-4-Phosphopantothenoyl-L-cysteine  (cytosol)
   Genes: SGO_1212

4. N-[(R)-4'-Phosphopantothenoyl]-L-cysteine carboxy-lyase, EC 4.1.1.36
   H+ + (R)-4-Phosphopantothenoyl-L-cysteine -> CO2 + Phosphopantetheine  (cytosol)
   Genes: SGO_1213

5. ATP:pantetheine-4'-phosphate adenylyltransferase, EC 2.7.7.3
   ATP + Phosphopantetheine -> PPi + Dephospho-CoA  (cytosol)
   Genes: SGO_0651

6. ATP:dephospho-CoA 3'-phosphotransferase, EC 2.7.1.24
   ATP + Dephospho-CoA -> ADP + CoA + H+  (cytosol)
   Genes: SGO_0716